blankName (QuantitativeBiology/ai-hackathon-humangem): Xenobiotics metabolism
Organism: Homo sapiens
158 reactions and 110 genes.

1. Benzpyrene, NADPH:oxygen oxidoreductase (RH-hydroxylating or -epoxidizing), EC 1.14.14.1
   benzo[a]pyrene + H+ + NADPH + O2 => benzo[a]pyrene-9,10-oxide + H2O + NADP+  (cytosol)
   Genes: CYP3A43 or CYP3A5 or CYP2C18 or CYP1B1 or CYP2C9 or CYP2C8 or CYP1A1 or CYP3A4 or CYP3A7 or CYP2C19

2. MAR06997
   benzo[a]pyrene-9,10-oxide => 9-hydroxybenzo[a]pyrene  (cytosol)

3. 9-hydroxybenzo[a]pyrene, NADPH:oxygen oxidoreductase (RH-hydroxylating or -epoxidizing), EC 1.14.14.1
   9-hydroxybenzo[a]pyrene + H+ + NADPH + O2 => 9-hydroxybenzo[a]pyrene-4,5-oxide + H2O + NADP+  (cytosol)
   Genes: CYP3A43 or CYP3A5 or CYP2C18 or CYP1B1 or CYP2C9 or CYP2C8 or CYP1A1 or CYP3A4 or CYP3A7 or CYP2C19

4. Microsomal Epoxide Hydrolase, EC 3.3.2.9
   benzo[a]pyrene-9,10-oxide + H2O => 2 H+ + Benzo[A]Pyrene-9,10-Diol  (cytosol)
   Genes: EPHX2

5. Benzpyrene,NADPH:oxygen oxidoreductase (RH-hydroxylating or -epoxidizing), EC 1.14.14.1
   benzo[a]pyrene + H+ + NADPH + O2 => benzo[a]pyrene-7,8-oxide + H2O + NADP+  (cytosol)
   Genes: CYP3A43 or CYP3A5 or CYP2C18 or CYP1B1 or CYP2C9 or CYP2C8 or CYP1A1 or CYP3A4 or CYP3A7 or CYP2C19

6. benzo[a]pyrene-7,8-oxide hydrolase, EC 3.3.2.9
   benzo[a]pyrene-7,8-oxide + H2O <=> benzo[a]pyrene-7,8-diol  (cytosol)
   Genes: EPHX1

7. 7,8-dihydro-7-hydroxy-8-S-glutathionyl-benzo[a]pyrene hydrolase, EC 2.5.1.18
   benzo[a]pyrene-7,8-diol + GSH + H+ => 7,8-dihydro-7-hydroxy-8-S-glutathionyl-benzo[a]pyrene + H2O  (cytosol)
   Genes: MGST1 or GSTO2 or GSTP1 or MGST2 or GSTM1 or GSTM5 or GSTM3 or MGST3 or GSTO1 or GSTM4 or GSTA4 or GSTA3 or GSTA5 or GSTK1 or GSTM2 or GSTA1 or GSTA2

8. benzo[a]pyrene-7,8-diol, NADPH:oxygen oxidoreductase (RH-hydroxylating or -epoxidizing), EC 1.14.14.1
   benzo[a]pyrene-7,8-diol + H+ + NADPH + O2 => benzo[a]pyrene-7,8-dihydrodiol-9,10-oxide + H2O + NADP+  (cytosol)
   Genes: CYP3A43 or CYP3A5 or CYP2C18 or CYP1B1 or CYP2C9 or CYP2C8 or CYP1A1 or CYP3A4 or CYP3A7 or CYP2C19

9. benzpyrene,NADPH:oxygen oxidoreductase (RH-hydroxylating or -epoxidizing), EC 1.14.14.1
   benzo[a]pyrene + H+ + NADPH + O2 => benzo[a]pyrene-4,5-oxide + H2O + NADP+  (cytosol)
   Genes: CYP3A43 or CYP3A5 or CYP2C18 or CYP1B1 or CYP2C9 or CYP2C8 or CYP1A1 or CYP3A4 or CYP3A7 or CYP2C19

10. 4,5-dihydro-4-hydroxy-5-S-glutathionyl-benzo[a]pyrene glutathione-lyase (epoxide-forming), EC 2.5.1.18
   4,5-dihydro-4-hydroxy-5-S-glutathionyl-benzo[a]pyrene <=> benzo[a]pyrene-4,5-oxide + GSH + H+  (cytosol)
   Genes: MGST1 or GSTO2 or GSTP1 or MGST2 or GSTM1 or GSTM5 or GSTM3 or MGST3 or GSTO1 or GSTM4 or GSTA4 or GSTA3 or GSTA5 or GSTK1 or GSTM2 or GSTA1 or GSTA2

11. Microsomal Epoxide Hydrolase, EC 3.3.2.9
   benzo[a]pyrene-4,5-oxide + H2O => 2 H+ + Benzo[A]Pyrene-4,5-Diol  (cytosol)
   Genes: EPHX2

12. (1R)-hydroxy-(2R)-glutathionyl-1,2-dihydronaphthalene glutathione-lyase (epoxide-forming), EC 2.5.1.18
   (1R,2S)-naphthalene 1,2-oxide + GSH => (1R)-hydroxy-(2R)-glutathionyl-1,2-dihydronaphthalene + H+  (cytosol)
   Genes: MGST1 or GSTO2 or GSTP1 or MGST2 or GSTM1 or GSTM5 or GSTM3 or MGST3 or GSTO1 or GSTM4 or GSTA4 or GSTA3 or GSTA5 or GSTK1 or GSTM2 or GSTA1 or GSTA2

13. (1S)-hydroxy-(2S)-glutathionyl-1,2-dihydronaphthalene glutathione-lyase (epoxide-forming), EC 2.5.1.18
   (1S,2R)-naphthalene 1,2-oxide + GSH => (1S)-hydroxy-(2S)-glutathionyl-1,2-dihydronaphthalene + H+  (cytosol)
   Genes: MGST1 or GSTO2 or GSTP1 or MGST2 or GSTM1 or GSTM5 or GSTM3 or MGST3 or GSTO1 or GSTM4 or GSTA4 or GSTA3 or GSTA5 or GSTK1 or GSTM2 or GSTA1 or GSTA2

14. glutathione-S-transferase, EC 2.5.1.18
   aflatoxin B1-exo-8,9-epoxide + GSH + H+ => aflatoxin B1-exo-8,9-epoxide-GSH  (cytosol)
   Genes: MGST1 or GSTO2 or GSTP1 or MGST2 or GSTM1 or GSTM5 or GSTM3 or MGST3 or GSTO1 or GSTM4 or GSTA4 or GSTA3 or GSTA5 or GSTK1 or GSTM2 or GSTA1 or GSTA2

15. trichloroethene:glutathione S-(1,2-dichlorovinyl)transferase, EC 2.5.1.18
   GSH + trichloroethene => hydrochloride + S-(1,2-dichlorovinyl)glutathione  (cytosol)
   Genes: MGST1 or GSTO2 or GSTP1 or MGST2 or GSTM1 or GSTM5 or GSTM3 or MGST3 or GSTO1 or GSTM4 or GSTA4 or GSTA3 or GSTA5 or GSTK1 or GSTM2 or GSTA1 or GSTA2

16. 3,4-dihydro-3-hydroxy-4-S-glutathionyl bromobenzene glutathione-lyase (epoxide-forming), EC 2.5.1.18
   bromobenzene-3,4-oxide + GSH + H+ => 3,4-dihydro-3-hydroxy-4-S-glutathionyl bromobenzene  (cytosol)
   Genes: MGST1 or GSTO2 or GSTP1 or MGST2 or GSTM1 or GSTM5 or GSTM3 or MGST3 or GSTO1 or GSTM4 or GSTA4 or GSTA3 or GSTA5 or GSTK1 or GSTM2 or GSTA1 or GSTA2

17. 2,3-dihydro-2-S-glutathionyl-3-hydroxy bromobenzene glutathione-lyase (epoxide-forming), EC 2.5.1.18
   bromobenzene-2,3-oxide + GSH + H+ => 2,3-dihydro-2-S-glutathionyl-3-hydroxy bromobenzene  (cytosol)
   Genes: MGST1 or GSTO2 or GSTP1 or MGST2 or GSTM1 or GSTM5 or GSTM3 or MGST3 or GSTO1 or GSTM4 or GSTA4 or GSTA3 or GSTA5 or GSTK1 or GSTM2 or GSTA1 or GSTA2

18. 1-nitro-5-hydroxy-6-glutathionyl-5,6-dihydronaphthalene glutathione-lyase (epoxide-forming), EC 2.5.1.18
   1-nitronaphthalene-5,6-oxide + GSH + H+ => 1-nitro-5-hydroxy-6-glutathionyl-5,6-dihydronaphthalene  (cytosol)
   Genes: MGST1 or GSTO2 or GSTP1 or MGST2 or GSTM1 or GSTM5 or GSTM3 or MGST3 or GSTO1 or GSTM4 or GSTA4 or GSTA3 or GSTA5 or GSTK1 or GSTM2 or GSTA1 or GSTA2

19. 1-nitro-5-glutathionyl-6-hydroxy-5,6-dihydronaphthalene glutathione-lyase (epoxide-forming), EC 2.5.1.18
   1-nitronaphthalene-5,6-oxide + GSH + H+ => 1-nitro-5-glutathionyl-6-hydroxy-5,6-dihydronaphthalene  (cytosol)
   Genes: MGST1 or GSTO2 or GSTP1 or MGST2 or GSTM1 or GSTM5 or GSTM3 or MGST3 or GSTO1 or GSTM4 or GSTA4 or GSTA3 or GSTA5 or GSTK1 or GSTM2 or GSTA1 or GSTA2

20. 1-nitro-7-hydroxy-8-glutathionyl-7,8-dihydronaphthalene glutathione-lyase (epoxide-forming), EC 2.5.1.18
   1-nitronaphthalene-7,8-oxide + GSH + H+ => 1-nitro-7-hydroxy-8-glutathionyl-7,8-dihydronaphthalene  (cytosol)
   Genes: MGST1 or GSTO2 or GSTP1 or MGST2 or GSTM1 or GSTM5 or GSTM3 or MGST3 or GSTO1 or GSTM4 or GSTA4 or GSTA3 or GSTA5 or GSTK1 or GSTM2 or GSTA1 or GSTA2

21. 1-nitro-7-glutathionyl-8-hydroxy-7,8-dihydronaphthalene glutathione-lyase (epoxide-forming), EC 2.5.1.18
   1-nitronaphthalene-7,8-oxide + GSH + H+ => 1-nitro-7-glutathionyl-8-hydroxy-7,8-dihydronaphthalene  (cytosol)
   Genes: MGST1 or GSTO2 or GSTP1 or MGST2 or GSTM1 or GSTM5 or GSTM3 or MGST3 or GSTO1 or GSTM4 or GSTA4 or GSTA3 or GSTA5 or GSTK1 or GSTM2 or GSTA1 or GSTA2

22. S-(2,2-dichloro-1-hydroxy)ethyl-glutathione 2,2-dichloroacetaldehyde-lyase (glutathione-forming), EC 2.5.1.18
   2,2-dichloroacetaldehyde + GSH + H+ => S-(2,2-dichloro-1-hydroxy)ethyl glutathione  (cytosol)
   Genes: MGST1 or GSTO2 or GSTP1 or MGST2 or GSTM1 or GSTM5 or GSTM3 or MGST3 or GSTO1 or GSTM4 or GSTA4 or GSTA3 or GSTA5 or GSTK1 or GSTM2 or GSTA1 or GSTA2

23. 1,1-dichloroethylene-epoxide:glutathione S-(chloroepoxyethyl)transferase [2-(S-glutathionyl)acetyl-chloride-forming], EC 2.5.1.18
   1,1-dichloroethylene epoxide + GSH => 2-(S-glutathionyl)acetyl chloride + hydrochloride  (cytosol)
   Genes: MGST1 or GSTO2 or GSTP1 or MGST2 or GSTM1 or GSTM5 or GSTM3 or MGST3 or GSTO1 or GSTM4 or GSTA4 or GSTA3 or GSTA5 or GSTK1 or GSTM2 or GSTA1 or GSTA2

24. 2-(S-glutathionyl)acetyl-chloride:glutathione 2-(S-glutathionyl)acetyltransferase, EC 2.5.1.18
   2-(S-glutathionyl)acetyl chloride + GSH => 2-(S-glutathionyl)acetyl glutathione + hydrochloride  (cytosol)
   Genes: MGST1 or GSTO2 or GSTP1 or MGST2 or GSTM1 or GSTM5 or GSTM3 or MGST3 or GSTO1 or GSTM4 or GSTA4 or GSTA3 or GSTA5 or GSTK1 or GSTM2 or GSTA1 or GSTA2

25. MAR07095
   2-(S-glutathionyl)acetyl glutathione + H2O => 2-S-glutathionyl acetate + GSH  (cytosol)

26. chloroacetyl-chloride:glutathione S-chloroacetyltransferase, EC 2.5.1.18
   chloroacetyl chloride + GSH => hydrochloride + S-(2-chloroacetyl)glutathione  (cytosol)
   Genes: MGST1 or GSTO2 or GSTP1 or MGST2 or GSTM1 or GSTM5 or GSTM3 or MGST3 or GSTO1 or GSTM4 or GSTA4 or GSTA3 or GSTA5 or GSTK1 or GSTM2 or GSTA1 or GSTA2

27. 2-bromoacetaldehyde:glutathione S-(formylmethyl)transferase, EC 2.5.1.18
   2-bromoacetaldehyde + GSH => 2 H+ + hydrobromic acid + S-(formylmethyl)glutathione  (cytosol)
   Genes: MGST1 or GSTO2 or GSTP1 or MGST2 or GSTM1 or GSTM5 or GSTM3 or MGST3 or GSTO1 or GSTM4 or GSTA4 or GSTA3 or GSTA5 or GSTK1 or GSTM2 or GSTA1 or GSTA2

28. MAR07106
   3 H+ + S-(formylmethyl)glutathione => S-(2-hydroxyethyl)glutathione  (cytosol)

29. 1,2-dibromoethane:glutathione ethylenetransferase (episulfonium-forming)
   1,2-dibromoethane + GSH => glutathione episulfonium ion + 2 H+ + 2 hydrobromic acid  (cytosol)
   Genes: MGST1 or GSTO2 or GSTP1 or MGST2 or GSTT2B or GSTM1 or GSTM5 or GSTM3 or MGST3 or GSTO1 or GSTM4 or GSTA4 or GSTA3 or GSTA5 or GSTK1 or GSTM2 or GSTA1 or GSTA2

30. MAR07104
   glutathione episulfonium ion + H2O => S-(2-hydroxyethyl)glutathione  (cytosol)

31. MAR07094
   2-(S-glutathionyl)acetyl chloride + H2O => 2-S-glutathionyl acetate + chloride + H+  (cytosol)

32. chloride:hydrogen-peroxide oxidoreductase (hypochlorite-forming), EC 1.11.1.7
   H2O + hypochlorite <=> chloride + H+ + H2O2  (cytosol)
   Genes: PRDX6 or EPX or PXDN or LPO
   Evidence: PMID 10753880

33. naphthalene, NADPH:oxygen oxidoreductase (RH-hydroxylating or -epoxidizing), EC 1.14.14.1
   H+ + NADPH + naphthalene + O2 => (1R,2S)-naphthalene 1,2-oxide + H2O + NADP+  (cytosol)
   Genes: CYP3A43 or CYP3A5 or CYP2C18 or CYP1B1 or CYP2C9 or CYP2C8 or CYP1A1 or CYP3A4 or CYP3A7 or CYP2C19

34. (1R,2S)-naphthalene 1,2-oxide hydrolase, EC 3.3.2.9
   (1R,2S)-naphthalene 1,2-oxide + H2O => 1,2-dihydronaphthalene-1,2-diol  (cytosol)
   Genes: EPHX1

35. 1,2-Dihydronaphthalene-1,2-diol dehydrogenase, EC 1.3.1.20
   1,2-dihydronaphthalene-1,2-diol + NADP+ => H+ + NADPH + naphthalene-1,2-diol  (cytosol)
   Genes: DHDH or AKR1C2 or AKR1C1 or AKR1C3 or AKR1C4

36. MAR07006
   naphthalene-1,2-diol => 1,2-naphthoquinone + 2 H+  (cytosol)

37. 1,2-Dihydronaphthalene-1,2-diol, NADPH:oxygen oxidoreductase (RH-hydroxylating or -epoxidizing)
   1,2-dihydronaphthalene-1,2-diol + H+ + NADPH + O2 => 1,2-dihydroxy-3,4-epoxy-1,2,3,4-tetrahydronaphthalene + H2O + NADP+  (cytosol)

38. MAR07008
   (1R,2S)-naphthalene 1,2-oxide => 1-naphthol  (cytosol)

39. MAR07009
   1-naphthol + H+ + NADPH + O2 => 1,4-dihydroxynaphthalene + H2O + NADP+  (cytosol)

40. MAR07010
   1,4-dihydroxynaphthalene => 1,4-naphthoquinone + 2 H+  (cytosol)

41. MAR07011
   (1R,2S)-naphthalene 1,2-oxide => 2-naphthol  (cytosol)

42. beta-Naphthol, NADPH:oxygen oxidoreductase (RH-hydroxylating or -epoxidizing)
   2-naphthol + H+ + NADPH + O2 => H2O + NADP+ + naphthalene-1,2-diol  (cytosol)

43. Naphthalene, NADPH:oxygen oxidoreductase (RH-hydroxylating or -epoxidizing), EC 1.14.14.1
   H+ + NADPH + naphthalene + O2 => (1S,2R)-naphthalene 1,2-oxide + H2O + NADP+  (cytosol)
   Genes: CYP3A43 or CYP3A5 or CYP2C18 or CYP1B1 or CYP2C9 or CYP2C8 or CYP1A1 or CYP3A4 or CYP3A7 or CYP2C19

44. (1S,2R)-naphthalene 1,2-oxide hydrolase, EC 3.3.2.9
   (1S,2R)-naphthalene 1,2-oxide + H2O => 1,2-dihydronaphthalene-1,2-diol  (cytosol)
   Genes: EPHX1

45. MAR07015
   (1S,2R)-naphthalene 1,2-oxide => 1-naphthol  (cytosol)

46. MAR07016
   (1S,2R)-naphthalene 1,2-oxide => 2-naphthol  (cytosol)

47. MAR07017, EC 1.14.14.1
   aflatoxin B1 + H+ + NADPH + O2 => aflatoxin Q1 + H2O + NADP+  (cytosol)
   Genes: CYP3A43 or CYP3A5 or CYP2C18 or CYP1B1 or CYP2C9 or CYP2C8 or CYP1A1 or CYP3A4 or CYP3A7 or CYP2C19

48. MAR07018, EC 1.14.14.1
   aflatoxin B1 + H+ + NADPH + O2 => aflatoxin M1 + H2O + NADP+  (cytosol)
   Genes: CYP1A2

49. MAR07019, EC 1.14.14.1
   aflatoxin M1 + H+ + NADPH + O2 <=> aflatoxin M1-8,9-epoxide + H2O + NADP+  (cytosol)
   Genes: CYP3A43 or CYP3A5 or CYP2C18 or CYP1B1 or CYP2C9 or CYP2C8 or CYP1A1 or CYP3A4 or CYP3A7 or CYP2C19

50. MAR07020, EC 1.14.14.1
   aflatoxin B1 + H+ + NADPH + O2 => aflatoxin B1-endo-8,9-epoxide + H2O + NADP+  (cytosol)
   Genes: CYP1A2

51. MAR07021, EC 1.14.14.1
   aflatoxin B1 + H+ + NADPH + O2 => aflatoxin B1-exo-8,9-epoxide + H2O + NADP+  (cytosol)
   Genes: CYP3A43 or CYP3A5 or CYP2C18 or CYP1B1 or CYP2C9 or CYP2C8 or CYP1A1 or CYP3A4 or CYP3A7 or CYP2C19

52. epoxide hydrolase, EC 3.3.2.9
   aflatoxin B1-exo-8,9-epoxide + H2O => aflatoxin B1 diol  (cytosol)
   Genes: EPHX1

53. MAR07024
   aflatoxin B1 diol => aflatoxin B1 dialdehyde + H+  (cytosol)

54. MAR07025, EC 1.1.1.11
   aflatoxin B1 dialdehyde + 2 H+ => 1,2,3,4-tetrahydro-alpha,7-dihydroxy-beta-(hydroxymethyl)-9-methoxy-3,4-dioxocyclopenta[c][1]benzopyran-6-propanal  (cytosol)
   Genes: AKR7A2 or AKR7A3

55. MAR07026, EC 1.1.1.11
   1,2,3,4-tetrahydro-alpha,7-dihydroxy-beta-(hydroxymethyl)-9-methoxy-3,4-dioxocyclopenta[c][1]benzopyran-6-propanal + 3 H+ => 6-[2,3-dihydroxy-1-(hydroxymethyl)propyl]-1,2-dihydro-7-hydroxy-9-methoxy-cyclopenta[c][1]benzopyran-3,4-dione  (cytosol)
   Genes: AKR7A2 or AKR7A3

56. MAR07027, EC 1.1.1.11
   aflatoxin B1 dialdehyde + 2 H+ => alpha-(1,2-dihydroxyethyl)-1,2,3,4-tetrahydro-7-hydroxy-9-methoxy-3,4-dioxocyclopenta[c][1]benzopyran-6-acetaldehyde  (cytosol)
   Genes: AKR7A2 or AKR7A3

57. MAR07028, EC 1.1.1.11
   alpha-(1,2-dihydroxyethyl)-1,2,3,4-tetrahydro-7-hydroxy-9-methoxy-3,4-dioxocyclopenta[c][1]benzopyran-6-acetaldehyde + 3 H+ => 6-[2,3-dihydroxy-1-(hydroxymethyl)propyl]-1,2-dihydro-7-hydroxy-9-methoxy-cyclopenta[c][1]benzopyran-3,4-dione  (cytosol)
   Genes: AKR7A2 or AKR7A3

58. trichloroethene, NADPH:oxygen oxidoreductase (RH-hydroxylating or -epoxidizing), EC 1.14.14.1
   H+ + NADPH + O2 + trichloroethene => H2O + NADP+ + TAG epoxide  (cytosol)
   Genes: CYP3A43 or CYP3A5 or CYP2C18 or CYP1B1 or CYP2C9 or CYP2C8 or CYP1A1 or CYP3A4 or CYP3A7 or CYP2C19

59. MAR07031
   TAG epoxide => dichloroacetyl chloride  (cytosol)

60. MAR07032
   dichloroacetyl chloride + 2 NADPH + O2 => chloride + dichloroacetate + H2O + 2 NADP+  (cytosol)

61. trichloroethene, NADPH:oxygen oxidoreductase (RH-hydroxylating or -epoxidizing), EC 1.14.14.1
   H+ + NADPH + O2 + trichloroethene => chloral + H2O + NADP+  (cytosol)
   Genes: CYP3A43 or CYP3A5 or CYP2C18 or CYP1B1 or CYP2C9 or CYP2C8 or CYP1A1 or CYP3A4 or CYP3A7 or CYP2C19

62. MAR07034
   chloral + H2O => chloral hydrate  (cytosol)

63. Chloral:NAD(P)+ oxidoreductase, EC 1.2.1.5
   chloral hydrate + NAD+ => 2 H+ + NADH + trichloroacetate  (cytosol)
   Genes: ALDH3B1 or ALDH3A1 or ALDH3B2 or ALDH1A3

64. MAR07037
   NADPH + trichloroacetate => chloride + dichloroacetate + NADP+  (cytosol)

65. trichloroethanol:NAD+ oxidoreductase, EC 1.1.1.1
   chloral hydrate + H+ + NADH => H2O + NAD+ + trichloroethanol  (cytosol)
   Genes: ADHFE1 or ADH6 or ADH1A or ADH7 or ADH1B or ADH5 or ADH4 or ADH1C

66. trichloroethanol, NADPH:oxygen oxidoreductase (RH-hydroxylating or -epoxidizing), EC 1.14.14.1
   H+ + 2 NADPH + 2 O2 + trichloroethanol => 3 H2O + 2 NADP+ + trichloroacetate  (cytosol)
   Genes: CYP3A43 or CYP3A5 or CYP2C18 or CYP1B1 or CYP2C9 or CYP2C8 or CYP1A1 or CYP3A4 or CYP3A7 or CYP2C19

67. UDP-glucuronate beta-D-glucuronosyltransferase, EC 2.4.1.17
   trichloroethanol + UDP-glucuronate => H+ + trichloroethanol glucuronide + UDP  (cytosol)
   Genes: UGT2B10 or UGT2A3 or UGT2B28 or UGT3A1 or UGT2B4 or UGT1A6 or UGT3A2 or UGT2B7 or UGT2A1 or UGT2B15 or UGT2B17 or UGT2B11 or UGT1A5 or UGT1A9 or UGT1A1 or UGT1A8 or UGT1A10 or UGT1A3 or UGT1A7 or UGT1A4

68. bromobenzene, NADPH:oxygen oxidoreductase (RH-hydroxylating or -epoxidizing), EC 1.14.14.1
   bromobenzene + H+ + NADPH + O2 => bromobenzene-3,4-oxide + H2O + NADP+  (cytosol)
   Genes: CYP3A43 or CYP3A5 or CYP2C18 or CYP1B1 or CYP2C9 or CYP2C8 or CYP1A1 or CYP3A4 or CYP3A7 or CYP2C19

69. bromobenzene-3,4-oxide hydrolase, EC 3.3.2.9
   bromobenzene-3,4-oxide + H2O => bromobenzene-3,4-dihydrodiol  (cytosol)
   Genes: EPHX1

70. MAR07047
   bromobenzene-3,4-dihydrodiol => 4-bromocatechol + 2 H+  (cytosol)

71. MAR07046
   4-bromocatechol => 4-bromo-3,5-cyclohexadiene-1,2-dione + 2 H+  (cytosol)

72. MAR07043
   bromobenzene-3,4-oxide => 4-bromophenol  (cytosol)

73. 4-bromophenol, NADPH:oxygen oxidoreductase (RH-hydroxylating or -epoxidizing), EC 1.14.14.1
   4-bromophenol + H+ + NADPH + O2 => 4-bromophenol-2,3-epoxide + H2O + NADP+  (cytosol)
   Genes: CYP2E1

74. MAR07045
   4-bromophenol-2,3-epoxide => 4-bromocatechol  (cytosol)

75. bromobenzene, NADPH:oxygen oxidoreductase (RH-hydroxylating or -epoxidizing), EC 1.14.14.1
   bromobenzene + H+ + NADPH + O2 <=> bromobenzene-2,3-oxide + H2O + NADP+  (cytosol)
   Genes: CYP3A43 or CYP3A5 or CYP2C18 or CYP1B1 or CYP2C9 or CYP2C8 or CYP1A1 or CYP3A4 or CYP3A7 or CYP2C19

76. MAR07049
   2-bromophenol <=> bromobenzene-2,3-oxide  (cytosol)

77. bromobenzene-2,3-oxide hydrolase, EC 3.3.2.9
   bromobenzene-2,3-oxide + H2O => bromobenzene-2,3-dihydrodiol  (cytosol)
   Genes: EPHX1

78. MAR07052, EC 1.14.14.1
   7,12-dimethylbenz[a]anthracene + H+ + NADPH + O2 => 1a,11b-dihydro-4,9-dimethylbenz[a]anthra[3,4-b]oxirene + H2O + NADP+  (cytosol)
   Genes: CYP1B1

79. microsomal epoxide hydrolase, EC 3.3.2.9
   1a,11b-dihydro-4,9-dimethylbenz[a]anthra[3,4-b]oxirene + H2O => trans-3,4-dihydro-3,4-dihydroxy-7,12-dimethylbenz[a]anthracene  (cytosol)
   Genes: EPHX1

80. MAR07056, EC 1.14.14.1
   H+ + NADPH + O2 + trans-3,4-dihydro-3,4-dihydroxy-7,12-dimethylbenz[a]anthracene => (1aalpha,2beta,3alpha,11calpha)-1a,2,3,11c-tetrahydro-6,11-dimethylbenzo[6,7]phenanthro[3,4-b]oxirene-2,3-diol + H2O + NADP+  (cytosol)
   Genes: CYP3A43 or CYP3A5 or CYP2C18 or CYP1B1 or CYP2C9 or CYP2C8 or CYP1A1 or CYP3A4 or CYP3A7 or CYP2C19

81. MAR07053, EC 1.14.14.1
   7,12-dimethylbenz[a]anthracene + H+ + NADPH + O2 => 7-hydroxymethyl-12-methylbenz[a]anthracene + H2O + NADP+  (cytosol)
   Genes: CYP3A43 or CYP3A5 or CYP2C18 or CYP1B1 or CYP2C9 or CYP2C8 or CYP1A1 or CYP3A4 or CYP3A7 or CYP2C19

82. 3'-phosphoadenylyl-sulfate:7-hydroxymethyl-12-methylbenz[a]anthracene sulfotransferase, EC 2.8.2.14
   7-hydroxymethyl-12-methylbenz[a]anthracene + PAPS => 7-hydroxymethyl-12-methylbenz[a]anthracene sulfate + PAP  (cytosol)
   Genes: SULT2A1

83. MAR07054, EC 1.14.14.1
   7,12-dimethylbenz[a]anthracene + H+ + NADPH + O2 => 7,12-dimethylbenz[a]anthracene 5,6-oxide + H2O + NADP+  (cytosol)
   Genes: CYP3A43 or CYP3A5 or CYP2C18 or CYP1B1 or CYP2C9 or CYP2C8 or CYP1A1 or CYP3A4 or CYP3A7 or CYP2C19

84. microsomal epoxide hydrolase, EC 3.3.2.9
   7,12-dimethylbenz[a]anthracene 5,6-oxide + H2O => trans-5,6-dihydro-5,6-dihydroxy-7,12-dimethylbenz[a]anthracene  (cytosol)
   Genes: EPHX1

85. carbonyl reductase, EC 1.1.1.146, 1.1.1.184, 1.3.1.20
   4-(n-nitrosomethylamino)-1-(3-pyridyl)-1-butanone + H+ + NADPH => 4-(methylnitrosamino)-1-(3-pyridyl)-1-butanol + NADP+  (cytosol)
   Genes: DHDH or HSD11B1 or AKR1C2 or CBR1 or CBR3 or AKR1C1 or AKR1C3 or AKR1C4

86. MAR07063
   4-(methylnitrosamino)-1-(3-pyridyl)-1-butanol + H+ + NADPH + O2 => 1-(methylnitrosoamino)-4-(3-pyridinyl)-1,4-butanediol + H2O + NADP+  (cytosol)
   Genes: CYP2A13

87. MAR07073
   1-(methylnitrosoamino)-4-(3-pyridinyl)-1,4-butanediol => 5-(3-pyridyl)-2-hydroxytetrahydrofuran + N-nitrosomethanamine  (cytosol)

88. MAR07074
   5-(3-pyridyl)-2-hydroxytetrahydrofuran + NADPH + O2 => gamma-hydroxy-3-pyridinebutanoate + H2O + NADP+  (cytosol)

89. MAR07064
   4-(methylnitrosamino)-1-(3-pyridyl)-1-butanol + H+ + NADPH + O2 => alpha-[3-[(hydroxymethyl)nitrosoamino]propyl]-3-pyridinemethanol + H2O + NADP+  (cytosol)
   Genes: CYP2A13

90. MAR07077
   alpha-[3-[(hydroxymethyl)nitrosoamino]propyl]-3-pyridinemethanol => alpha-[3-(nitrosoamino)propyl]-3-pyridinemethanol + formaldehyde  (cytosol)

91. MAR07075
   alpha-[3-(nitrosoamino)propyl]-3-pyridinemethanol => 1-(3-pyridinyl)-1,4-butanediol + nitrogen  (cytosol)

92. MAR07076
   1-(3-pyridinyl)-1,4-butanediol + NADPH + O2 => gamma-hydroxy-3-pyridinebutanoate + 2 H+ + H2O + NADP+  (cytosol)

93. MAR07065, EC 2.4.1.17
   4-(methylnitrosamino)-1-(3-pyridyl)-1-butanol + UDP-glucuronate => 4-(methylnitrosamino)-1-(3-pyridyl)-1-butanol glucuronide + UDP  (cytosol)
   Genes: UGT2B10 or UGT2A3 or UGT2B28 or UGT3A1 or UGT2B4 or UGT1A6 or UGT3A2 or UGT2B7 or UGT2A1 or UGT2B15 or UGT2B17 or UGT2B11 or UGT1A5 or UGT1A9 or UGT1A1 or UGT1A8 or UGT1A10 or UGT1A3 or UGT1A7 or UGT1A4

94. MAR07066, EC 2.4.1.17
   4-(methylnitrosamino)-1-(3-pyridyl)-1-butanol + UDP-glucuronate => NNAL-N-glucuronide + UDP  (cytosol)
   Genes: UGT2B10 or UGT2A3 or UGT2B28 or UGT3A1 or UGT2B4 or UGT1A6 or UGT3A2 or UGT2B7 or UGT2A1 or UGT2B15 or UGT2B17 or UGT2B11 or UGT1A5 or UGT1A9 or UGT1A1 or UGT1A8 or UGT1A10 or UGT1A3 or UGT1A7 or UGT1A4

95. MAR07067
   4-(methylnitrosamino)-1-(3-pyridyl)-1-butanol + H+ + NADPH + O2 => 4-(methylnitrosamino)-1-(3-pyridyl-N-oxide)-1-butanol + H2O + NADP+  (cytosol)

96. MAR07060, EC 1.14.14.1
   4-(n-nitrosomethylamino)-1-(3-pyridyl)-1-butanone + H+ + NADPH + O2 => 4-[(hydroxymethyl)nitrosoamino]-1-(3-pyridinyl)-1-butanone + H2O + NADP+  (cytosol)
   Genes: CYP3A43 or CYP3A5 or CYP2C18 or CYP1B1 or CYP2C9 or CYP2C8 or CYP1A1 or CYP3A4 or CYP3A7 or CYP2C19

97. MAR07068
   4-[(hydroxymethyl)nitrosoamino]-1-(3-pyridinyl)-1-butanone => 4-(nitrosoamino)-1-(3-pyridinyl)-1-butanone + formaldehyde  (cytosol)

98. MAR07069
   4-(nitrosoamino)-1-(3-pyridinyl)-1-butanone => 4-hydroxy-1-(3-pyridinyl)-1-butanone + nitrogen  (cytosol)

99. MAR07070
   4-hydroxy-1-(3-pyridinyl)-1-butanone + NADPH + O2 => 3-succinoylpyridine + H+ + H2O + NADP+  (cytosol)

100. MAR07061, EC 1.14.14.1
   4-(n-nitrosomethylamino)-1-(3-pyridyl)-1-butanone + H+ + NADPH + O2 => 4-hydroxy-4-(methylnitrosoamino)-1-(3-pyridinyl)-1-butanone + H2O + NADP+  (cytosol)
   Genes: CYP2D6 or CYP2E1 or CYP2A13 or CYP2A7 or CYP2A6

101. MAR07071
   4-hydroxy-4-(methylnitrosoamino)-1-(3-pyridinyl)-1-butanone => 4-oxo-1-(3-pyridyl)-1-butanone + N-nitrosomethanamine  (cytosol)

102. MAR07072
   4-oxo-1-(3-pyridyl)-1-butanone + H+ + NADPH + O2 => 3-succinoylpyridine + H2O + NADP+  (cytosol)

103. MAR07062
   4-(n-nitrosomethylamino)-1-(3-pyridyl)-1-butanone + H+ + NADPH + O2 => 4-(methylnitrosamino)-1-(1-oxido-3-pyridinyl)-1-butanone + H2O + NADP+  (cytosol)

104. 1-nitronaphthalene, NADPH:oxygen oxidoreductase (RH-hydroxylating or -epoxidizing), EC 1.14.14.1
   1-nitronaphthalene + 2 H+ + NADPH + O2 => 1-nitronaphthalene-5,6-oxide + H2O + NADP+  (cytosol)
   Genes: CYP3A43 or CYP3A5 or CYP2C18 or CYP1B1 or CYP2C9 or CYP2C8 or CYP1A1 or CYP3A4 or CYP3A7 or CYP2C19

105. 1-nitronaphthalene-5,6-oxide hydrolase, EC 3.3.2.9
   1-nitronaphthalene-5,6-oxide + H2O => 1-nitro-5,6-dihydroxy-dihydronaphthalene  (cytosol)
   Genes: EPHX1

106. 1-nitronaphthalene, NADPH:oxygen oxidoreductase (RH-hydroxylating or -epoxidizing), EC 1.14.14.1
   1-nitronaphthalene + 2 H+ + NADPH + O2 => 1-nitronaphthalene-7,8-oxide + H2O + NADP+  (cytosol)
   Genes: CYP3A43 or CYP3A5 or CYP2C18 or CYP1B1 or CYP2C9 or CYP2C8 or CYP1A1 or CYP3A4 or CYP3A7 or CYP2C19

107. MAR07085
   1-nitronaphthalene + 3 H+ => 1-nitrosonaphthalene + H2O  (cytosol)

108. MAR07086
   1-nitrosonaphthalene + 2 H+ => N-hydroxy-1-aminonaphthalene  (cytosol)

109. MAR07087
   2 H+ + N-hydroxy-1-aminonaphthalene => 1-naphthylamine + H2O  (cytosol)

110. 1,1-dichloroethylene, NADPH:oxygen oxidoreductase (RH-hydroxylating or -epoxidizing), EC 1.14.14.1
   1,1-dichloroethylene + H+ + NADPH + O2 => 2,2-dichloroacetaldehyde + H2O + NADP+  (cytosol)
   Genes: CYP3A43 or CYP3A5 or CYP2C18 or CYP1B1 or CYP2C9 or CYP2C8 or CYP1A1 or CYP3A4 or CYP3A7 or CYP2C19

111. MAR07090
   2,2-dichloroacetaldehyde + H2O => 2,2-dichloro-1,1-ethanediol  (cytosol)

112. 1,1-dichloroethylene, NADPH:oxygen oxidoreductase (RH-hydroxylating or -epoxidizing), EC 1.14.14.1
   1,1-dichloroethylene + H+ + NADPH + O2 => 1,1-dichloroethylene epoxide + H2O + NADP+  (cytosol)
   Genes: CYP3A43 or CYP3A5 or CYP2C18 or CYP1B1 or CYP2C9 or CYP2C8 or CYP1A1 or CYP3A4 or CYP3A7 or CYP2C19

113. 1,1-dichloroethylene, NADPH:oxygen oxidoreductase (RH-hydroxylating or -epoxidizing), EC 1.14.14.1
   1,1-dichloroethylene + H+ + NADPH + O2 => chloroacetyl chloride + H2O + NADP+  (cytosol)
   Genes: CYP3A43 or CYP3A5 or CYP2C18 or CYP1B1 or CYP2C9 or CYP2C8 or CYP1A1 or CYP3A4 or CYP3A7 or CYP2C19

114. MAR07098
   chloroacetyl chloride + H2O => chloride + chloroacetic acid + 2 H+  (cytosol)

115. 1,2-dibromoethane,NADPH:oxygen oxidoreductase (RH-hydroxylating or -epoxidizing), EC 1.14.14.1
   1,2-dibromoethane + NADPH + O2 => 2-bromoacetaldehyde + H2O + hydrobromic acid + NADP+  (cytosol)
   Genes: CYP2E1

116. MAR07688, EC 2.8.2.1
   PAPS + PNP => 4-nitrophenyl-sulfate + H+ + PAP  (cytosol)
   Genes: SULT1A1 or SULT1A2 or SULT1A4 or SULT1A3

117. MAR08032, EC 1.14.13.-
   debrisoquin + H+ + NADPH + O2 => 4-hydroxy-debrisoquine + H2O + NADP+  (cytosol)
   Genes: CYP2C9 or CYP2C19

118. MAR08034, EC 1.14.13.-
   H+ + NADPH + O2 + PNP => 4-nitrocatechol + H2O + NADP+  (cytosol)
   Genes: CYP2E1

119. MAR08036, EC 1.14.15.3
   H+ + lauric acid + NADPH + O2 => 12-hydroxydodecanoic acid + H2O + NADP+  (cytosol)
   Genes: CYP4A22 or CYP4A11

120. MAR08037, EC 1.14.15.3
   H+ + myristic acid + NADPH + O2 => 14-hydroxytetradecanoic acid + H2O + NADP+  (cytosol)
   Genes: CYP4A22 or CYP4A11

121. Hexadecanoic acid:fatty acid omega-hydroxylase, EC 1.14.15.3
   H+ + NADPH + O2 + palmitate => 16-hydroxyhexadecanoic acid + H2O + NADP+  (cytosol)
   Genes: CYP4A22 or CYP4A11

122. MAR08040, EC 1.14.14.1
   coumarin + H+ + NADPH + O2 => H2O + NADP+ + umbelliferone  (cytosol)
   Genes: CYP2A13 or CYP2A7 or CYP2A6

123. MAR08043, EC 1.14.14.1
   antipyrine + H+ + NADPH + 0.5 O2 => edaravone + methanol + NADP+  (cytosol)
   Genes: CYP2C18

124. MAR08046, EC 1.14.13.-
   H+ + NADPH + O2 + omeprazole => 5-hydroxy-omeprazole + H2O + NADP+  (cytosol)
   Genes: CYP2C19

125. MAR08049, EC 1.14.14.1
   H+ + NADPH + O2 + paclitaxel => 6-hydroxypaclitaxel + H2O + NADP+  (cytosol)
   Genes: CYP2C8

126. MAR08052, EC 1.14.13.-
   H+ + NADPH + O2 + tolbutamide => 4-hydroxy-tolbutamide + H2O + NADP+  (cytosol)
   Genes: CYP2C9

127. MAR08055, EC 1.14.13.32
   H+ + NADPH + nifedipine + O2 => H2O + hydroxy-nifedipine + NADP+  (cytosol)
   Genes: CYP3A4

128. MAR08059, EC 1.14.14.1
   ebastine + H+ + NADPH + O2 => H2O + hydroxylated-ebastine + NADP+  (endoplasmic reticulum)
   Genes: CYP4F12

129. MAR08596, EC 1.14.13.80
   H+ + limonene + NADPH + O2 => (-)-trans-carveol + H2O + NADP+  (cytosol)
   Genes: CYP2C9 or CYP2C19

130. MAR08598
   H+ + limonene + NADPH + O2 => H2O + NADP+ + perillyl alcohol  (cytosol)
   Genes: CYP2C9 or CYP2C19

131. MAR08601
   (+)-alpha-pinene + H+ + NADPH + O2 => alpha-pinene-oxide + H2O + NADP+  (cytosol)
   Genes: CYP2C9 or CYP2C19

132. MAR06536, EC 1.11.1.7
   H+ + hypochlorite + nitrite <=> H2O + nitryl-chloride  (cytosol)
   Genes: PRDX6 or EPX or PXDN or LPO
   Evidence: PMID 9450756

133. 4-nitrophenyl phosphate phosphohydrolase, EC 3.1.3.1, 3.1.3.2, 3.1.3.41
   4-nitrophenyl-phosphate + H2O => Pi + PNP  (extracellular)
   Genes: ALDH3B1 or ACP3 or ACP5 or ACP2 or ACP4 or PXYLP1 or ALPL or ACP6 or ALPP or ALPG or ALPI or ALDH1A3
   Evidence: PMID 11797369, 1730777, 388794

134. Unspecific Monooxygenase, EC 1.14.14.1
   benzo[a]pyrene + H+ + NADPH + O2 => H2O + NADP+ + Benzo[A]Pyrene-2,3-Oxide  (cytosol)

135. Microsomal Epoxide Hydrolase, EC 3.3.2.9
   H2O + Benzo[A]Pyrene-2,3-Oxide => Benzo[A]Pyrene-2,3-Diol  (cytosol)
   Genes: EPHX2

136. Unspecific Monooxygenase, EC 1.14.14.1
   H+ + NADPH + O2 + benzo[a]pyrene => H2O + NADP+ + Benzo[A]Pyrene-2,3-Oxide  (endoplasmic reticulum)
   Genes: CYP3A43 or CYP2D6 or CYP3A5 or CYP2C18 or CYP2E1 or CYP2J2 or CYP19A1 or CYP1B1 or CYP2C9 or CYP2C8 or CYP1A1 or CYP1A2 or CYP4B1 or CYP3A4 or CYP3A7 or CYP2S1 or CYP4F11 or CYP4Z1 or CYP4F12 or CYP4X1 or CYP4F8 or CYP2B6 or CYP2F1 or CYP2A13 or CYP2A7 or CYP2A6

137. Microsomal Epoxide Hydrolase, EC 3.3.2.9
   H2O + Benzo[A]Pyrene-2,3-Oxide => Benzo[A]Pyrene-2,3-Diol  (endoplasmic reticulum)
   Genes: EPHX1

138. Microsomal Epoxide Hydrolase, EC 3.3.2.9
   H2O + Benzo[A]Pyrene-2,3-Oxide => Benzo[A]Pyrene-2,3-Diol  (peroxisome)
   Genes: EPHX2

139. Microsomal Epoxide Hydrolase, EC 3.3.2.9
   H2O + benzo[a]pyrene-4,5-oxide => 2 H+ + Benzo[A]Pyrene-4,5-Diol  (endoplasmic reticulum)
   Genes: EPHX1

140. Microsomal Epoxide Hydrolase, EC 3.3.2.9
   H2O + benzo[a]pyrene-4,5-oxide => 2 H+ + Benzo[A]Pyrene-4,5-Diol  (peroxisome)
   Genes: EPHX2

141. Microsomal Epoxide Hydrolase, EC 3.3.2.9
   H2O + benzo[a]pyrene-9,10-oxide => 2 H+ + Benzo[A]Pyrene-9,10-Diol  (endoplasmic reticulum)
   Genes: EPHX1

142. Microsomal Epoxide Hydrolase, EC 3.3.2.9
   H2O + benzo[a]pyrene-9,10-oxide => 2 H+ + Benzo[A]Pyrene-9,10-Diol  (peroxisome)
   Genes: EPHX2

143. Unspecific Monooxygenase, EC 1.14.14.1
   7,12-dimethylbenz[a]anthracene + H+ + NADPH + O2 => H2O + NADP+ + 7,12-Dimethylbenz[A]Anthracene-3,4-Oxide  (cytosol)

144. Microsomal Epoxide Hydrolase, EC 3.3.2.9
   H2O + 7,12-Dimethylbenz[A]Anthracene-3,4-Oxide => 7,12-Dimethylbenz[A]Anthracene-3,4-Diol  (cytosol)
   Genes: EPHX2

145. Unspecific Monooxygenase, EC 1.14.14.1
   H+ + NADPH + O2 + 7,12-Dimethylbenz[A]Anthracene-3,4-Diol => H2O + NADP+ + 7,12-Dimethylbenz[A]Anthracene-3,4-Diol-1,2-Epoxide  (cytosol)

146. Unspecific Monooxygenase, EC 1.14.14.1
   H+ + NADPH + O2 + 7,12-dimethylbenz[a]anthracene => H2O + NADP+ + 7,12-Dimethylbenz[A]Anthracene-3,4-Oxide  (endoplasmic reticulum)
   Genes: CYP3A43 or CYP2D6 or CYP3A5 or CYP2C18 or CYP2E1 or CYP2J2 or CYP19A1 or CYP1B1 or CYP2C9 or CYP2C8 or CYP1A1 or CYP1A2 or CYP4B1 or CYP3A4 or CYP3A7 or CYP2S1 or CYP4F11 or CYP4Z1 or CYP4F12 or CYP4X1 or CYP4F8 or CYP2B6 or CYP2F1 or CYP2A13 or CYP2A7 or CYP2A6

147. Microsomal Epoxide Hydrolase, EC 3.3.2.9
   H2O + 7,12-Dimethylbenz[A]Anthracene-3,4-Oxide => 7,12-Dimethylbenz[A]Anthracene-3,4-Diol  (endoplasmic reticulum)
   Genes: EPHX1

148. Unspecific Monooxygenase, EC 1.14.14.1
   H+ + NADPH + O2 + 7,12-Dimethylbenz[A]Anthracene-3,4-Diol => H2O + NADP+ + 7,12-Dimethylbenz[A]Anthracene-3,4-Diol-1,2-Epoxide  (endoplasmic reticulum)
   Genes: CYP3A43 or CYP2D6 or CYP3A5 or CYP2C18 or CYP2E1 or CYP2J2 or CYP19A1 or CYP1B1 or CYP2C9 or CYP2C8 or CYP1A1 or CYP1A2 or CYP4B1 or CYP3A4 or CYP3A7 or CYP2S1 or CYP4F11 or CYP4Z1 or CYP4F12 or CYP4X1 or CYP4F8 or CYP2B6 or CYP2F1 or CYP2A13 or CYP2A7 or CYP2A6

149. Microsomal Epoxide Hydrolase, EC 3.3.2.9
   H2O + 7,12-Dimethylbenz[A]Anthracene-3,4-Oxide => 7,12-Dimethylbenz[A]Anthracene-3,4-Diol  (peroxisome)
   Genes: EPHX2

150. Unspecific Monooxygenase, EC 1.14.14.1
   H+ + NADPH + O2 + Dibenzo[A,L]Pyrene => H2O + NADP+ + Dibenzo[A,L]Pyrene-11,12-Epoxide  (cytosol)

151. Microsomal Epoxide Hydrolase, EC 3.3.2.9
   H2O + Dibenzo[A,L]Pyrene-11,12-Epoxide => Dibenzo[A,L]Pyrene-11,12-Diol  (cytosol)
   Genes: EPHX2

152. Unspecific Monooxygenase, EC 1.14.14.1
   NADPH + O2 + Dibenzo[A,L]Pyrene-11,12-Diol => H+ + H2O + NADP+ + Dibenzo[A,L]Pyrene-11,12-Diol-13,14-Epoxide  (cytosol)

153. Unspecific Monooxygenase, EC 1.14.14.1
   H+ + NADPH + O2 + Dibenzo[A,L]Pyrene => H2O + NADP+ + Dibenzo[A,L]Pyrene-11,12-Epoxide  (endoplasmic reticulum)
   Genes: CYP3A43 or CYP2D6 or CYP3A5 or CYP2C18 or CYP2E1 or CYP2J2 or CYP19A1 or CYP1B1 or CYP2C9 or CYP2C8 or CYP1A1 or CYP1A2 or CYP4B1 or CYP3A4 or CYP3A7 or CYP2S1 or CYP4F11 or CYP4Z1 or CYP4F12 or CYP4X1 or CYP4F8 or CYP2B6 or CYP2F1 or CYP2A13 or CYP2A7 or CYP2A6

154. Microsomal Epoxide Hydrolase, EC 3.3.2.9
   H2O + Dibenzo[A,L]Pyrene-11,12-Epoxide => Dibenzo[A,L]Pyrene-11,12-Diol  (endoplasmic reticulum)
   Genes: EPHX1

155. Unspecific Monooxygenase, EC 1.14.14.1
   NADPH + O2 + Dibenzo[A,L]Pyrene-11,12-Diol => H+ + H2O + NADP+ + Dibenzo[A,L]Pyrene-11,12-Diol-13,14-Epoxide  (endoplasmic reticulum)
   Genes: CYP3A43 or CYP2D6 or CYP3A5 or CYP2C18 or CYP2E1 or CYP2J2 or CYP19A1 or CYP1B1 or CYP2C9 or CYP2C8 or CYP1A1 or CYP1A2 or CYP4B1 or CYP3A4 or CYP3A7 or CYP2S1 or CYP4F11 or CYP4Z1 or CYP4F12 or CYP4X1 or CYP4F8 or CYP2B6 or CYP2F1 or CYP2A13 or CYP2A7 or CYP2A6

156. Microsomal Epoxide Hydrolase, EC 3.3.2.9
   H2O + Dibenzo[A,L]Pyrene-11,12-Epoxide => Dibenzo[A,L]Pyrene-11,12-Diol  (peroxisome)
   Genes: EPHX2

Boundary reactions, extracellular, leaves the system: lovastatin-hydroxyacid form; pitavastatin-M13.

Genes: CYP3A43, CYP3A5, CYP2C18, CYP1B1, CYP2C9, CYP2C8, CYP1A1, CYP3A4, CYP3A7, CYP2C19, MGST1, GSTO2, GSTP1, MGST2, GSTM1, GSTM5, GSTM3, MGST3, GSTO1, GSTM4, GSTA4, GSTA3, GSTA5, GSTK1, GSTM2, GSTA1, GSTA2, EPHX1, DHDH, AKR1C2, AKR1C1, AKR1C3, AKR1C4, CYP1A2, AKR7A2, AKR7A3, ALDH3B1, ALDH3A1, ALDH3B2, ALDH1A3, ADHFE1, ADH6, ADH1A, ADH7, ADH1B, ADH5, ADH4, ADH1C, UGT2B10, UGT2A3, UGT2B28, UGT3A1, UGT2B4, UGT1A6, UGT3A2, UGT2B7, UGT2A1, UGT2B15, UGT2B17, UGT2B11, UGT1A5, UGT1A9, UGT1A1, UGT1A8, UGT1A10, UGT1A3, UGT1A7, UGT1A4, CYP2E1, SULT2A1, HSD11B1, CBR1, CBR3, CYP2D6, CYP2A13, CYP2A7, CYP2A6, GSTT2B, SULT1A1, SULT1A2, SULT1A4, SULT1A3, CYP4A22, CYP4A11, CYP4F12, PRDX6, EPX, PXDN, LPO, ACP3, ACP5, ACP2, ACP4, PXYLP1, ALPL, ACP6, ALPP, ALPG, ALPI, CYP2J2, CYP19A1, CYP4B1, CYP2S1, CYP4F11, CYP4Z1, CYP4X1, CYP4F8, CYP2B6, CYP2F1, EPHX2